One subsystem of AGORA2 Bifidobacterium longum longum JDM301, a genome-scale metabolic model of Bifidobacterium longum longum JDM301, version 2.01: 3 reactions and 7 genes.

1. Arogenate dehydrogenase (NAD+), EC 1.3.1.43
   L-Arogenate + NAD+ <=> CO2 + NADH + L-tyrosine  (cytosol)
   Genes: 759350.3.1193_22.peg

2. Arogenate dehydrogenase (NADP+), EC 1.3.1.78
   L-Arogenate + NADP+ <=> CO2 + NADPH + L-tyrosine  (cytosol)
   Genes: 759350.9.peg.1253

3. Tyrosine Transaminase, EC 2.6.1.1, 2.6.1.5, 2.6.1.57, 2.6.1.9
   2-Oxoglutarate + L-tyrosine <=> 3-(4-hydroxyphenyl)pyruvate + L-glutamate  (cytosol)
   Genes: 759350.3.12_21.peg or 759350.3.1312_20.peg or 759350.3.1544_21.peg or 759350.3.1796_21.peg or 759350.3.955_16_21.peg or 759350.3.955_16_21.peg

Genes: 759350.3.1193_22.peg, 759350.9.peg.1253, 759350.3.12_21.peg, 759350.3.1312_20.peg, 759350.3.1544_21.peg, 759350.3.1796_21.peg, 759350.3.955_16_21.peg

Subsystem: Tyrosine metabolism